Lipopolysaccharide biosynthesis in Luteipulveratus mongoliensis
Subsystem of KBase model GCF_001190945.1, a genome-scale metabolic model of Luteipulveratus mongoliensis. It holds 18 reactions.
The model file names no subsystems; reactions are grouped by the subsystem or pathway that their identifiers have in BiGG, VMH, KEGG or MetaCyc, so a group may be only a fragment of its pathway.

reaction | equation | compartment | EC | gene rule | PMID
rxn02331_c0: phosphoenolpyruvate:D-arabinose-5-phosphate C-(1-carboxyvinyl)transferase (phosphate-hydrolysing, 2-carboxy-2-oxoethyl-forming) | H2O + Phosphoenolpyruvate + D-Arabinose5-phosphate → Phosphate + 3-Deoxy-D-manno-octulosonate8-phosphate | cytosol | 2.5.1.55, 4.1.2.16 | - | -
rxn02404_c0: 3-Deoxy-D-manno-octulosonate-8-phosphate 8-phosphohydrolase | H2O + 3-Deoxy-D-manno-octulosonate8-phosphate → Phosphate + KDO | cytosol | 3.1.3.45 | - | -
rxn02405_c0: CTP:3-deoxy-D-manno-octulosonate cytidylyltransferase | CTP + KDO → PPi + H+ + CMP-KDO | cytosol | 2.7.7.38 | - | -
rxn03182_c0: CMP-3-deoxy-D-manno-oct-2-ulosonate:lipid IVA 3-deoxy-D-manno-oct-2-ulosonate transferase | CMP-KDO + Lipid IV(A) → CMP + H+ + KDO-lipid IV(A) | cytosol | 2.4.99.12 | - | -
rxn03439_c0: CMP-3-deoxy-D-manno-oct-2-ulosonate:(KDO)-lipid IVA 3-deoxy-D-manno-oct-2-ulosonate transferase | CMP-KDO + KDO-lipid IV(A) → CMP + H+ + kdo2-lipid iva | cytosol | 2.4.99.13 | - | -
rxn06865_c0: Endotoxin Synthesis (lauroyl transferase) | kdo2-lipid iva + Dodecanoyl-ACP → Lauroyl-KDO2-lipid IV(A) + ACP | cytosol | 2.3.1.-, 2.3.1.241 | - | -
rxn06848_c0: Endotoxin Synthesis (myristoyl transferase) | Lauroyl-KDO2-lipid IV(A) + Myristoyl-ACP → kdo2-lipid a + ACP | cytosol | 2.3.1.- | - | -
rxn03917_c0: D-glycero-beta-D-manno-heptose-7-phosphate aldose-ketose-isomerase | Sedoheptulose7-phosphate → D-Glycero-D-manno-heptose7-phosphate | cytosol | 5.3.1.28 | - | -
rxn03918_c0: ATP:D-glycero-beta-D-manno-heptose 7-phosphate 1-phosphotransferase | ATP + D-Glycero-D-manno-heptose7-phosphate → ADP + H+ + D-Glycero-D-manno-heptose1-7-bisphosphate | cytosol | 2.7.1.167 | - | -
rxn03919_c0: D-glycero-beta-D-manno-heptose 1,7-bisphosphate 7-phosphohydrolase | H2O + D-Glycero-D-manno-heptose1-7-bisphosphate → Phosphate + D-Glycero-D-manno-heptose1-phosphate | cytosol | 3.1.3.82 | - | -
rxn03916_c0: ATP:D-glycero-beta-D-manno-heptose 1-phosphate adenylyltransferase | ATP + D-Glycero-D-manno-heptose1-phosphate → PPi + ADP-D-glycero-D-manno-heptose | cytosol | 2.7.7.70 | - | -
rxn03511_c0: ADP-D-glycero-D-manno-heptose 6-epimerase | ADP-D-glycero-D-manno-heptose → ADP-L-glycero-D-manno-heptose | cytosol | 5.1.3.20 | - | -
rxn06729_c0: (R)-3-Hydroxytetradecanoly-[acyl-carrier-protein]:UDP-N-acetyl-glucosamine 3-O-(3-hydroxytetradecanoyl)transferase | UDP-N-acetylglucosamine + H+ + HMA → UDP-3-O-(beta-hydroxymyristoyl)-N-acetylglucosamine + ACP | cytosol | 2.3.1.129 | - | -
rxn03146_c0: UDP-3-O-[(3R)-3-hydroxymyristoyl]-N-acetylglucosamine amidohydrolase | H2O + UDP-3-O-(beta-hydroxymyristoyl)-N-acetylglucosamine → Acetate + UDP-3-O-(beta-hydroxymyristoyl)-D-glucosamine | cytosol | 3.5.1.108 | - | -
rxn06723_c0: (3R)-3-hydroxymyristoyl-[acyl-carrier protein]:UDP-3-O-[(3R)-3-hydroxymyristoyl]-alpha-D-glucosamine N-acetyltransferase | UDP-3-O-(beta-hydroxymyristoyl)-D-glucosamine + HMA → UDP-2,3-bis(3-hydroxytetradecanoyl)glucosamine + ACP | cytosol | 2.3.1.191 | - | -
rxn03159_c0: UDP-2,3-bis(3-hydroxytetradecanoyl)glucosamine:2,3-bis-(3-hydroxytetradecanoyl)-alpha-D-glucosaminyl-1-phosphate 2,3-bis(3-hydroxytetradecanoyl)-glucosaminyltransferase | UDP-2,3-bis(3-hydroxytetradecanoyl)glucosamine + Lipid X → UDP + Lipid A disaccharide | cytosol | 2.4.1.182 | - | -
rxn03181_c0: ATP:2,3,2',3'-tetrakis(3-hydroxytetradecanoyl)-D-glucosaminyl-beta-D-1,6-glucosaminyl-alpha-phosphate 4-O'-phosphotransferase | ATP + Lipid A disaccharide → ADP + H+ + Lipid IV(A) | cytosol | 2.7.1.130 | - | -
rxn03130_c0: UDP-2,3-bis[(3R)-3-hydroxymyristoyl]-alpha-D-glucosamine 2,3-bis[(3R)-3-hydroxymyristoyl]-beta-D-glucosaminyl 1-phosphate phosphohydrolase | H2O + UDP-2,3-bis(3-hydroxytetradecanoyl)glucosamine → 2 H+ + UMP + Lipid X | cytosol | 3.6.1.54 | - | -